SRR9220139.asm1 (Gibbons-Lab/2021_microbiome_course_data): Transport, Inner Membrane (part 1 of 3)
Organism: an organism or community that the file does not name
404 reactions and 331 genes.
The model file names no subsystems; reactions are grouped by the subsystem or pathway that their identifiers have in BiGG, VMH, KEGG or MetaCyc, so a group may be only a fragment of its pathway.

reaction | equation | compartment | EC | gene rule | PMID
12DGR140tipp: 1,2 diacylglycerol transport via flipping (periplasm to cytoplasm, n-C14:0) | 1,2-Diacyl-sn-glycerol (ditetradecanoyl, n-C14:0) [periplasm] → 1,2-Diacyl-sn-glycerol (ditetradecanoyl, n-C14:0) [cytosol] | several | - | - | -
12DGR160tipp: 1,2 diacylglycerol transport via flipping (periplasm to cytoplasm, n-C16:0) | 1,2-Diacyl-sn-glycerol (dihexadecanoyl, n-C16:0) [periplasm] → 1,2-Diacyl-sn-glycerol (dihexadecanoyl, n-C16:0) [cytosol] | several | - | - | -
12DGR180tipp: 1,2 diacylglycerol transport via flipping (periplasm to cytoplasm, n-C18:0) | 1,2-Diacyl-sn-glycerol (dioctadecanoyl, n-C18:0) [periplasm] → 1,2-Diacyl-sn-glycerol (dioctadecanoyl, n-C18:0) [cytosol] | several | - | - | -
12DGR181tipp: 1,2 diacylglycerol transport via flipping (periplasm to cytoplasm, n-C18:1) | 1,2-Diacyl-sn-glycerol (dioctadec-11-enoyl, n-C18:1) [periplasm] → 1,2-Diacyl-sn-glycerol (dioctadec-11-enoyl, n-C18:1) [cytosol] | several | - | - | -
12PPDRtpp: (R)-Propane-1,2-diol facilitated transport (periplasm) | (R)-Propane-1,2-diol [periplasm] ⇌ (R)-Propane-1,2-diol [cytosol] | several | - | k141_76_29 | -
12PPDStpp: (S)-Propane-1,2-diol facilitated transport (periplasm) | (S)-Propane-1,2-diol [periplasm] ⇌ (S)-Propane-1,2-diol [cytosol] | several | - | k141_76_29 | -
14GLUCANabcpp: 1,4-alpha-D-glucan transport via ABC system (periplasm) | 1,4-alpha-D-glucan [periplasm] + ATP [cytosol] + H2O [cytosol] → 1,4-alpha-D-glucan [cytosol] + ADP [cytosol] + H+ [cytosol] + Phosphate [cytosol] | several | - | k141_239_10 and k141_239_11 and k141_239_8 and k141_239_9 | -
23DAPPAt2pp: 2,3-diaminopropionate transport in via proton symport | 2,3-diaminopropionate [periplasm] + H+ [periplasm] → 2,3-diaminopropionate [cytosol] + H+ [cytosol] | several | - | - | -
25DKGLCNt2rpp: 2 5 diketo D gluconate transport via proton symport  reversible  periplasm | 2,5-diketo-D-gluconate [periplasm] + H+ [periplasm] → 2,5-diketo-D-gluconate [cytosol] + H+ [cytosol] | several | - | - | -
2AGPA120tipp: 2-Acyl-sn-glycero-3-phosphatidate (n-C12:0) transporter via facilitated diffusion (periplasm) | 2-dodecanoyl-sn-glycerol 3-phosphate [periplasm] → 2-dodecanoyl-sn-glycerol 3-phosphate [cytosol] | several | - | k141_262_38 | -
2AGPA141tipp: 2-Acyl-sn-glycero-3-phosphatidate (n-C14:1) transporter via facilitated diffusion (periplasm) | 2-tetradec-7-enoyl-sn-glycerol 3-phosphate [periplasm] → 2-tetradec-7-enoyl-sn-glycerol 3-phosphate [cytosol] | several | - | k141_262_38 | -
2AGPA161tipp: 2-Acyl-sn-glycero-3-phosphatidate (n-C16:1) transporter via facilitated diffusion (periplasm) | 2-hexadec-9-enoyl-sn-glycerol 3-phosphate [periplasm] → 2-hexadec-9-enoyl-sn-glycerol 3-phosphate [cytosol] | several | - | k141_262_38 | -
2AGPE120tipp: 2-Acyl-sn-glycero-3-phosphoethanolamine (n-C12:0) transporter via facilitated diffusion (periplasm) | 2-Acyl-sn-glycero-3-phosphoethanolamine (n-C12:0) [periplasm] → 2-Acyl-sn-glycero-3-phosphoethanolamine (n-C12:0) [cytosol] | several | - | k141_262_38 | -
2AGPE140tipp: 2-Acyl-sn-glycero-3-phosphoethanolamine (n-C14:0) transporter via facilitated diffusion (periplasm) | 2-Acyl-sn-glycero-3-phosphoethanolamine (n-C14:0) [periplasm] → 2-Acyl-sn-glycero-3-phosphoethanolamine (n-C14:0) [cytosol] | several | - | k141_262_38 | -
2AGPE141tipp: 2-Acyl-sn-glycero-3-phosphoethanolamine (n-C14:1) transporter via facilitated diffusion (periplasm) | 2-Acyl-sn-glycero-3-phosphoethanolamine (n-C14:1) [periplasm] → 2-Acyl-sn-glycero-3-phosphoethanolamine (n-C14:1) [cytosol] | several | - | k141_262_38 | -
2AGPE160tipp: 2-Acyl-sn-glycero-3-phosphoethanolamine (n-C16:0) transporter via facilitated diffusion (periplasm) | 2-Acyl-sn-glycero-3-phosphoethanolamine (n-C16:0) [periplasm] → 2-Acyl-sn-glycero-3-phosphoethanolamine (n-C16:0) [cytosol] | several | - | k141_262_38 | -
2AGPE161tipp: 2-Acyl-sn-glycero-3-phosphoethanolamine (n-C16:1) transporter via facilitated diffusion (periplasm) | 2-Acyl-sn-glycero-3-phosphoethanolamine (n-C16:1) [periplasm] → 2-Acyl-sn-glycero-3-phosphoethanolamine (n-C16:1) [cytosol] | several | - | k141_262_38 | -
2AGPE180tipp: 2-Acyl-sn-glycero-3-phosphoethanolamine (n-C18:0) transporter via facilitated diffusion (periplasm) | 2-Acyl-sn-glycero-3-phosphoethanolamine (n-C18:0) [periplasm] → 2-Acyl-sn-glycero-3-phosphoethanolamine (n-C18:0) [cytosol] | several | - | k141_262_38 | -
2AGPE181tipp: 2-Acyl-sn-glycero-3-phosphoethanolamine (n-C18:1) transporter via facilitated diffusion (periplasm) | 2-Acyl-sn-glycero-3-phosphoethanolamine (n-C18:1) [periplasm] → 2-Acyl-sn-glycero-3-phosphoethanolamine (n-C18:1) [cytosol] | several | - | k141_262_38 | -
2AGPG120tipp: 2-Acyl-sn-glycero-3-phosphoglycerol (n-C12:0) transporter via facilitated diffusion (periplasm) | 2-Acyl-sn-glycero-3-phosphoglycerol (n-C12:0) [periplasm] → 2-Acyl-sn-glycero-3-phosphoglycerol (n-C12:0) [cytosol] | several | - | k141_262_38 | -
2AGPG140tipp: 2-Acyl-sn-glycero-3-phosphoglycerol (n-C14:0) transporter via facilitated diffusion (periplasm) | 2-Acyl-sn-glycero-3-phosphoglycerol (n-C14:0) [periplasm] → 2-Acyl-sn-glycero-3-phosphoglycerol (n-C14:0) [cytosol] | several | - | k141_262_38 | -
2AGPG141tipp: 2-Acyl-sn-glycero-3-phosphoglycerol (n-C14:1) transporter via facilitated diffusion (periplasm) | 2-Acyl-sn-glycero-3-phosphoglycerol (n-C14:1) [periplasm] → 2-Acyl-sn-glycero-3-phosphoglycerol (n-C14:1) [cytosol] | several | - | k141_262_38 | -
2AGPG160tipp: 2-Acyl-sn-glycero-3-phosphoglycerol (n-C16:0) transporter via facilitated diffusion (periplasm) | 2-Acyl-sn-glycero-3-phosphoglycerol (n-C16:0) [periplasm] → 2-Acyl-sn-glycero-3-phosphoglycerol (n-C16:0) [cytosol] | several | - | k141_262_38 | -
2AGPG161tipp: 2-Acyl-sn-glycero-3-phosphoglycerol (n-C16:1) transporter via facilitated diffusion (periplasm) | 2-Acyl-sn-glycero-3-phosphoglycerol (n-C16:1) [periplasm] → 2-Acyl-sn-glycero-3-phosphoglycerol (n-C16:1) [cytosol] | several | - | k141_262_38 | -
2AGPG180tipp: 2-Acyl-sn-glycero-3-phosphoglycerol (n-C18:0) transporter via facilitated diffusion (periplasm) | 2-Acyl-sn-glycero-3-phosphoglycerol (n-C18:0) [periplasm] → 2-Acyl-sn-glycero-3-phosphoglycerol (n-C18:0) [cytosol] | several | - | k141_262_38 | -
2AGPG181tipp: 2-Acyl-sn-glycero-3-phosphoglycerol (n-C18:1) transporter via facilitated diffusion (periplasm) | 2-Acyl-sn-glycero-3-phosphoglycerol (n-C18:1) [periplasm] → 2-Acyl-sn-glycero-3-phosphoglycerol (n-C18:1) [cytosol] | several | - | k141_262_38 | -
2DHGLCNkt_tpp: 2 ketogluconate transporter | 2-Dehydro-D-gluconate [periplasm] + H+ [periplasm] → 2-Dehydro-D-gluconate [cytosol] + H+ [cytosol] | several | - | k141_37_8 | -
2PGt6pp: D Glycerate 2 phosphate phosphate antiporter periplasm | D-Glycerate 2-phosphate [periplasm] + Phosphate [cytosol] → D-Glycerate 2-phosphate [cytosol] + Phosphate [periplasm] | several | - | k141_153_55 | -
3MBt2pp: H+/Isovalerate symport (periplasm) | 3-Methylbutanoic acid [periplasm] + H+ [periplasm] → 3-Methylbutanoic acid [cytosol] + H+ [cytosol] | several | - | k141_57_137 | -
3MBt4pp: Na+/Isovalerate symport (periplasm) | 3-Methylbutanoic acid [periplasm] + Sodium [periplasm] → 3-Methylbutanoic acid [cytosol] + Sodium [cytosol] | several | - | k141_57_137 | -
3OXOADPt_pp: 3OXOADPt LPAREN pp RPAREN | 3-Oxoadipate [periplasm] + H+ [periplasm] → 3-Oxoadipate [cytosol] + H+ [cytosol] | several | - | k141_264_68 | -
3PGt6pp: 3 Phospho D glycerate phosphate antiporter periplasm | 3-Phospho-D-glycerate [periplasm] + Phosphate [cytosol] → 3-Phospho-D-glycerate [cytosol] + Phosphate [periplasm] | several | - | k141_153_55 | -
4ABZGLUtr: P-aminobenzoyl glutamate:H+ symporter | 4-aminobenzoyl-glutamate [periplasm] + H+ [periplasm] → 4-aminobenzoyl-glutamate [cytosol] + H+ [cytosol] | several | - | k141_224_79 | -
4HOXPACt2pp: 4 hydroxyphenylacetate transport in via proton symport periplasm | 4-Hydroxyphenylacetate [periplasm] + H+ [periplasm] → 4-Hydroxyphenylacetate [cytosol] + H+ [cytosol] | several | - | k141_153_43 | -
4HOXPACt2pp_1: 4 hydroxyphenylacetate transport in via proton symport periplasm | 4 Hydroxyphenylacetic acid C8H8O3 [periplasm] + H+ [periplasm] → 4 Hydroxyphenylacetic acid C8H8O3 [cytosol] + H+ [cytosol] | several | - | k141_153_62 | -
4HTHRtrpp: 4-hydroxy-L-threonine transport | 4-Hydroxy-L-threonine [periplasm] + H+ [periplasm] → 4-Hydroxy-L-threonine [cytosol] + H+ [cytosol] | several | - | k141_80_21 | -
5DGLCNt2rpp: 5-Dehydro-D-gluconate transport via proton symport, reversible (periplasm) | 5-Dehydro-D-gluconate [periplasm] + H+ [periplasm] → 5-Dehydro-D-gluconate [cytosol] + H+ [cytosol] | several | - | k141_218_73 | -
5MTRtpp: 5-Methylthio-D-ribose transport via proton symport (periplasm) | 5-Methylthio-D-ribose [periplasm] + H+ [periplasm] → 5-Methylthio-D-ribose [cytosol] + H+ [cytosol] | several | - | - | -
ACACt2pp: Acetoacetate transport via proton symport  (periplasm) | Acetoacetate [periplasm] + H+ [periplasm] → Acetoacetate [cytosol] + H+ [cytosol] | several | - | k141_153_34 | -
ACALDtpp: Acetaldehyde reversible transport (periplasm) | Acetaldehyde [periplasm] ⇌ Acetaldehyde [cytosol] | several | - | none (spontaneous) | -
ACNAMt2pp: N-acetylneuraminate proton symport (periplasm) | N-Acetylneuraminate [periplasm] + H+ [periplasm] → N-Acetylneuraminate [cytosol] + H+ [cytosol] | several | - | k141_88_4 | -
ACONCt4pp: Citrate transport via sodium symport  periplasm | Cis-Aconitate [periplasm] + Sodium [periplasm] → Cis-Aconitate [cytosol] + Sodium [cytosol] | several | - | k141_115_73 | -
ACONCtupp: Cisaconitate transport periplasm | Cis-Aconitate [periplasm] → Cis-Aconitate [cytosol] | several | - | k141_115_73 | -
ACSERtpp: O-Acetyl-L-serine export via facilitated transport | O-Acetyl-L-serine [cytosol] → O-Acetyl-L-serine [periplasm] | several | - | k141_108_30 or k141_264_59 | -
ACt2rpp: Acetate reversible transport via proton symport (periplasm) | Acetate [periplasm] + H+ [periplasm] → Acetate [cytosol] + H+ [cytosol] | several | - | k141_263_104 or k141_57_137 | -
ACt4pp: Na+/Acetate symport (periplasm) | Acetate [periplasm] + Sodium [periplasm] → Acetate [cytosol] + Sodium [cytosol] | several | - | k141_57_137 | -
ACt5pp: Acetate transport in via proton symport | Acetate [periplasm] + 2 H+ [periplasm] → Acetate [cytosol] + 2 H+ [cytosol] | several | - | k141_255_8 | -
ADEt2rpp: Adenine transport via proton symport (reversible) (periplasm) | Adenine [periplasm] + H+ [periplasm] → Adenine [cytosol] + H+ [cytosol] | several | - | k141_200_19 or k141_20_33 or k141_95_51 | -
ADNt2pp: Adenosine transport in via proton symport (periplasm) | Adenosine [periplasm] + H+ [periplasm] → Adenosine [cytosol] + H+ [cytosol] | several | - | k141_196_18 or k141_87_6 | -
AEPabcpp: AEP transport via ABC system periplasm | 2-Aminoethylphosphonate [periplasm] + ATP [cytosol] + H2O [cytosol] → 2-Aminoethylphosphonate [cytosol] + ADP [cytosol] + H+ [cytosol] + Phosphate [cytosol] | several | - | k141_219_19 or (k141_140_19 and k141_263_45) or (k141_57_95 and k141_57_97) | -
AIRStpp: Aminoimidazole riboside facilitated transport periplasm | Aminoimidazole-riboside [periplasm] ⇌ Aminoimidazole-riboside [cytosol] | several | - | - | -
AKGt2rpp: 2-oxoglutarate reversible transport via symport (periplasm) | 2-Oxoglutarate [periplasm] + H+ [periplasm] → 2-Oxoglutarate [cytosol] + H+ [cytosol] | several | - | k141_264_68 | -
ALAALAabcpp: D-alanyl-D-alanine (DalaDala) transport via ABC system (periplasm) | D-Alanyl-D-alanine [periplasm] + ATP [cytosol] + H2O [cytosol] → ADP [cytosol] + D-Alanyl-D-alanine [cytosol] + H+ [cytosol] + Phosphate [cytosol] | several | - | (k141_129_15 and k141_129_16 and k141_129_17 and k141_129_19) or (k141_129_15 and k141_129_16 and k141_129_17 and k141_129_18 and k141_129_19) or (k141_92_26 and k141_92_28 and k141_92_29 and k141_92_30 and k141_92_31) | -
ALLTNt2rpp: Allantoin transport in via proton symport (periplasm) | Allantoin [periplasm] + H+ [periplasm] → Allantoin [cytosol] + H+ [cytosol] | several | - | k141_210_4 | -
ALLabcpp: D-allose transport via ABC system (periplasm) | D-Allose [periplasm] + ATP [cytosol] + H2O [cytosol] → ADP [cytosol] + D-Allose [cytosol] + H+ [cytosol] + Phosphate [cytosol] | several | - | k141_57_112 and k141_57_113 and k141_57_114 | -
APCtpp: Ampicilin transport  periplasm | Ampicillin [periplasm] → Ampicillin [cytosol] | several | - | - | -
ASNt2rpp: L-asparagine reversible transport via proton symport (periplasm) | L-Asparagine [periplasm] + H+ [periplasm] → L-Asparagine [cytosol] + H+ [cytosol] | several | - | k141_250_4 | -
ASO3t8pp: Arsenite efflux via ATP hydrolysis (periplasm) | Arsenite [cytosol] + ATP [cytosol] + H2O [cytosol] → ADP [cytosol] + Arsenite [periplasm] + H+ [cytosol] + Phosphate [cytosol] | several | 3.6.3.16 | k141_218_178 | -
ASO4rt2rpp: Arsenate reversible transport via symport (periplasm) | Arsenate [periplasm] + H+ [periplasm] → Arsenate [cytosol] + H+ [cytosol] | several | - | k141_113_2 or k141_218_158 | -
ASPabcpp: L-aspartate transport via ABC system (periplasm) | L-Aspartate [periplasm] + ATP [cytosol] + H2O [cytosol] → ADP [cytosol] + L-Aspartate [cytosol] + H+ [cytosol] + Phosphate [cytosol] | several | 3.6.3.21 | (k141_22_1 and k141_22_2 and k141_22_3 and k141_22_4) or (k141_246_16 and k141_246_17 and k141_246_18 and k141_246_19) | -
ASPtpp: L-aspartate uptake via facillitated diffusion | L-Aspartate [periplasm] ⇌ L-Aspartate [cytosol] | several | - | k141_86_11 | -
SUCASPtpp: Succinate:aspartate antiporter (periplasm) | L-Aspartate [periplasm] + Succinate [cytosol] ⇌ L-Aspartate [cytosol] + Succinate [periplasm] | several | - | k141_201_8 or k141_57_63 or k141_57_78 | -
SUCCt1pp: Succinate transport via diffusion in (periplasm) | Succinate [periplasm] ⇌ Succinate [cytosol] | several | - | k141_86_11 | -
CITt7pp: Citrate transport via succinate antiport (periplasm) | Citrate [periplasm] + Succinate [cytosol] → Citrate [cytosol] + Succinate [periplasm] | several | - | k141_201_17 | -
SUCCt2_2pp: Succinate transport via proton symport (2 H) (periplasm) | 2 H+ [periplasm] + Succinate [periplasm] → 2 H+ [cytosol] + Succinate [cytosol] | several | - | k141_255_8 or k141_263_104 | -
SUCFUMtpp: Succinate:fumarate antiporter (periplasm) | Fumarate [periplasm] + Succinate [cytosol] ⇌ Fumarate [cytosol] + Succinate [periplasm] | several | - | k141_201_8 or k141_57_63 or k141_57_78 | -
FUMt1pp: Fumarate transport via diffusion in (periplasm) | Fumarate [periplasm] ⇌ Fumarate [cytosol] | several | - | k141_86_11 | -
SUCCt2_3pp: Succintate transport via proton symport (3 H) (periplasm) | 3 H+ [periplasm] + Succinate [periplasm] → 3 H+ [cytosol] + Succinate [cytosol] | several | - | k141_57_63 or k141_57_78 | -
SUCMALtpp: Succinate:malate antiporter (periplasm) | L-Malate [periplasm] + Succinate [cytosol] ⇌ L-Malate [cytosol] + Succinate [periplasm] | several | - | k141_201_8 or k141_57_63 or k141_57_78 | -
SUCTARTtpp: Succinate:D-tartrate antiporter (periplasm) | Succinate [cytosol] + D-tartrate [periplasm] ⇌ Succinate [periplasm] + D-tartrate [cytosol] | several | - | k141_57_78 | -
TARTRt7pp: Tartrate/succinate antiporter (periplasm) | Succinate [cytosol] + L-tartrate [periplasm] ⇌ Succinate [periplasm] + L-tartrate [cytosol] | several | - | k141_55_16 | -
ASPt2_2pp: Aspartate transport via proton symport (2 H) (periplasm) | L-Aspartate [periplasm] + 2 H+ [periplasm] → L-Aspartate [cytosol] + 2 H+ [cytosol] | several | - | k141_255_8 | -
ASPt2_3pp: L-asparate transport via proton symport (3 H) (periplasm) | L-Aspartate [periplasm] + 3 H+ [periplasm] → L-Aspartate [cytosol] + 3 H+ [cytosol] | several | - | k141_57_63 or k141_57_78 | -
ASPt2pp: L-aspartate transport in via proton symport (periplasm) | L-Aspartate [periplasm] + H+ [periplasm] → L-Aspartate [cytosol] + H+ [cytosol] | several | - | k141_57_127 | -
BALAt2pp: Beta-alanine transport in via proton symport (periplasm) | Beta-Alanine [periplasm] + H+ [periplasm] → Beta-Alanine [cytosol] + H+ [cytosol] | several | - | k141_115_31 or k141_19_12 or k141_48_6 | -
BUTSO3abcpp: Butanesulfonate transport via ABC system (periplasm) | ATP [cytosol] + Butanesulfonate [periplasm] + H2O [cytosol] → ADP [cytosol] + Butanesulfonate [cytosol] + H+ [cytosol] + Phosphate [cytosol] | several | - | k141_15_28 or k141_204_21 or (k141_15_25 and k141_15_28) or (k141_204_21 and k141_204_22) or (k141_15_25 and k141_15_26 and k141_15_28) or (k141_204_20 and k141_204_21 and k141_204_22) | -
BUTt2rpp: Butyrate transport via proton symport, reversible (periplasm) | Butyrate (n-C4:0) [periplasm] + H+ [periplasm] → Butyrate (n-C4:0) [cytosol] + H+ [cytosol] | several | - | k141_153_34 or k141_57_137 | -
BUTt4pp: Butyrate transport via sodium symport (periplasm) | Butyrate (n-C4:0) [periplasm] + Sodium [periplasm] → Butyrate (n-C4:0) [cytosol] + Sodium [cytosol] | several | - | k141_57_137 | -
BZt1pp: Benzoate transport in via proton symport (periplasm) | Benzoate [periplasm] + H+ [periplasm] → Benzoate [cytosol] + H+ [cytosol] | several | - | k141_204_12 | -
BZt2_pp: Benzoate transport in via proton symport  2H | Benzoate [periplasm] + 2 H+ [periplasm] → Benzoate [cytosol] + 2 H+ [cytosol] | several | - | k141_255_8 | -
CA2abcpp: Calcium transport via ABC system (periplasm) | ATP [cytosol] + Calcium [periplasm] + H2O [cytosol] → ADP [cytosol] + Calcium [cytosol] + H+ [cytosol] + Phosphate [cytosol] | several | 3.6.3.8 | k141_192_9 | -
CGLYabcpp: L-Cysteinylglycine (Cys-Gly) transport via ABC system (periplasm) | ATP [cytosol] + Cys Gly [periplasm] + H2O [cytosol] → ADP [cytosol] + Cys Gly [cytosol] + H+ [cytosol] + Phosphate [cytosol] | several | - | k141_92_26 and k141_92_28 and k141_92_29 and k141_92_30 and k141_92_31 | -
CHLabcpp: Choline transport via ABC system (periplasm) | ATP [cytosol] + Choline [periplasm] + H2O [cytosol] → ADP [cytosol] + Choline [cytosol] + H+ [cytosol] + Phosphate [cytosol] | several | - | (k141_47_13 and k141_47_14) or (k141_48_22 and k141_48_23) or (k141_47_13 and k141_47_14 and k141_47_15) or (k141_47_13 and k141_47_14 and k141_47_15 and k141_47_16) | -
CHLt2pp: Choline transport via proton symport (periplasm) | Choline [periplasm] + H+ [periplasm] → Choline [cytosol] + H+ [cytosol] | several | - | k141_118_108 or k141_256_2 | -
CHOLt4ipp: Choline  sodium cotransport | Choline [periplasm] + Sodium [periplasm] → Choline [cytosol] + Sodium [cytosol] | several | - | k141_256_2 | -
CITt4pp_1: Citrate transport via sodium symport  periplasm | Citrate [periplasm] + Sodium [periplasm] → Citrate [cytosol] + Sodium [cytosol] | several | - | k141_115_73 | -
CITt_kt: Citrate proton symport periplasm | Citrate [periplasm] + H+ [periplasm] → Citrate [cytosol] + H+ [cytosol] | several | - | k141_13_11 or k141_264_68 | -
CITtupp: Citrate transport periplasm | Citrate [periplasm] → Citrate [cytosol] | several | - | k141_115_73 | -
CMt2ppi: Chloramphenicol transport via diffusion  periplasm to cytosol | Chloramphenicol [periplasm] → Chloramphenicol [cytosol] | several | - | - | -
CO2tpp: CO2 transporter via diffusion (periplasm) | CO2 [periplasm] ⇌ CO2 [cytosol] | several | - | none (spontaneous) | -
CPGNabcpp: Coprogen transport via ABC system (periplasm) | ATP [cytosol] + Coprogen [periplasm] + H2O [cytosol] → ADP [cytosol] + Coprogen [cytosol] + H+ [cytosol] + Phosphate [cytosol] | several | - | k141_30_18 and k141_30_19 and k141_30_20 | -
CREATtpp: Creatine transport via proton symport  reversible  periplasm | Creatine cytosol [periplasm] + H+ [periplasm] → Creatine cytosol [cytosol] + H+ [cytosol] | several | - | k141_57_90 | -
CRNabcpp: L-carnitine transport via ABC system (periplasm) | ATP [cytosol] + L-Carnitine [periplasm] + H2O [cytosol] → ADP [cytosol] + L-Carnitine [cytosol] + H+ [cytosol] + Phosphate [cytosol] | several | - | (k141_47_13 and k141_47_14) or (k141_48_22 and k141_48_23) or (k141_48_22 and k141_48_23 and k141_48_24) | -
CRNt2rpp: L-carnitine outward transport (H+ antiport) | L-Carnitine [periplasm] + H+ [periplasm] → L-Carnitine [cytosol] + H+ [cytosol] | several | - | k141_57_90 | -
CRNt7pp: Carnitine/butyrobetaine antiporter (periplasm) | L-Carnitine [periplasm] + Gamma-butyrobetaine [cytosol] → L-Carnitine [cytosol] + Gamma-butyrobetaine [periplasm] | several | - | k141_263_71 | -
CSNt2pp: Cytosine transport in via proton symport (periplasm) | Cytosine [periplasm] + H+ [periplasm] → Cytosine [cytosol] + H+ [cytosol] | several | - | k141_115_63 | -
CTBTabcpp: Crotonobetaine transport via ABC system (periplasm) | ATP [cytosol] + Crotonobetaine [periplasm] + H2O [cytosol] → ADP [cytosol] + Crotonobetaine [cytosol] + H+ [cytosol] + Phosphate [cytosol] | several | - | k141_48_22 and k141_48_23 and k141_48_24 | -
CTBTt2rpp: Cronobetaine outward transport (H+ antiport) | Crotonobetaine [periplasm] + H+ [periplasm] ⇌ Crotonobetaine [cytosol] + H+ [cytosol] | several | - | k141_57_90 | -
CUabcpp: Copper transport via ABC system (periplasm) | ATP [cytosol] + Copper [periplasm] + H2O [cytosol] → ADP [cytosol] + Copper [cytosol] + H+ [cytosol] + Phosphate [cytosol] | several | 3.6.3.4 | k141_210_33 or (k141_118_168 and k141_249_4) | -
CYANt2pp: Cyanate transport via proton symport  periplasm | Hydrogen cyanide [periplasm] + H+ [periplasm] → Hydrogen cyanide [cytosol] + H+ [cytosol] | several | - | k141_118_98 | -
CYNTt2pp: Cyanate transport via proton symport (periplasm) | Cyanate [periplasm] + H+ [periplasm] → Cyanate [cytosol] + H+ [cytosol] | several | - | - | -
CYSDabcpp: D-cysteine uptake via ABC system (periplasm) | ATP [cytosol] + D-Cysteine [periplasm] + H2O [cytosol] → ADP [cytosol] + D-Cysteine [cytosol] + H+ [cytosol] + Phosphate [cytosol] | several | - | - | -
CYTDt2pp: Cytidine transport in via proton symport (periplasm) | Cytidine [periplasm] + H+ [periplasm] → Cytidine [cytosol] + H+ [cytosol] | several | - | k141_196_18 or k141_87_6 | -
Cotpp: Co transport via diffusion (periplasm to cytosol) | Carbon monoxide [periplasm] ⇌ Carbon monoxide [cytosol] | several | - | none (spontaneous) | -
DADNt2pp: Deoxyadenosine transport in via proton symport (periplasm) | Deoxyadenosine [periplasm] + H+ [periplasm] → Deoxyadenosine [cytosol] + H+ [cytosol] | several | - | k141_196_18 or k141_87_6 | -
DALAabcpp: D-alanine transport via ABC peptide transporter | D-Alanine [periplasm] + ATP [cytosol] + H2O [cytosol] → ADP [cytosol] + D-Alanine [cytosol] + H+ [cytosol] + Phosphate [cytosol] | several | - | k141_218_113 and k141_218_114 and k141_218_115 and k141_218_116 and k141_218_119 | -
DALAt2pp: D-alanine transport in via proton symport (periplasm) | D-Alanine [periplasm] + H+ [periplasm] → D-Alanine [cytosol] + H+ [cytosol] | several | - | k141_115_31 or k141_19_12 | -
DAPabcpp: M-diaminopimelic acid ABC transport (periplasm) | Meso-2,6-Diaminoheptanedioate [periplasm] + ATP [cytosol] + H2O [cytosol] → Meso-2,6-Diaminoheptanedioate [cytosol] + ADP [cytosol] + H+ [cytosol] + Phosphate [cytosol] | several | - | k141_118_222 | -
DCYTt2pp: Deoxycytidine transport in via proton symport (periplasm) | Deoxycytidine [periplasm] + H+ [periplasm] → Deoxycytidine [cytosol] + H+ [cytosol] | several | - | k141_196_18 or k141_87_6 | -
DDGLCNt2rpp: 2-dehydro-3-deoxy-D-gluconate transport via proton symport, reversible (periplasm) | 2-Dehydro-3-deoxy-D-gluconate [periplasm] + H+ [periplasm] → 2-Dehydro-3-deoxy-D-gluconate [cytosol] + H+ [cytosol] | several | - | k141_76_10 or k141_76_11 | -
DGSNt2pp: Deoxyguanosine transport in via proton symport (periplasm) | Deoxyguanosine [periplasm] + H+ [periplasm] → Deoxyguanosine [cytosol] + H+ [cytosol] | several | - | k141_87_6 | -
DHAtpp: Dihydroxyacetone transport via facilitated diffusion (periplasm) | Dihydroxyacetone [periplasm] ⇌ Dihydroxyacetone [cytosol] | several | - | - | -
DINSt2pp: Deoxyinosine transport in via proton symport (periplasm) | Deoxyinosine [periplasm] + H+ [periplasm] → Deoxyinosine [cytosol] + H+ [cytosol] | several | - | k141_87_6 | -
DRIBtpp: Deoxy D ribose transport via proton symport periplasm | Deoxyribose [periplasm] + H+ [periplasm] → Deoxyribose [cytosol] + H+ [cytosol] | several | - | k141_262_75 | -
DSERt2pp: D-serine transport in via proton symport (periplasm) | H+ [periplasm] + D-Serine [periplasm] → H+ [cytosol] + D-Serine [cytosol] | several | - | k141_115_31 or k141_19_12 | -
DURIt2pp: Deoxyuridine transport in via proton symport (periplasm) | Deoxyuridine [periplasm] + H+ [periplasm] → Deoxyuridine [cytosol] + H+ [cytosol] | several | - | k141_196_18 or k141_87_6 | -
DXYLUDtpp: 1-deoxy-d-xyluose transport | 1-deoxy-D-xylulose [periplasm] + H+ [periplasm] → 1-deoxy-D-xylulose [cytosol] + H+ [cytosol] | several | - | - | -
D_LACt2pp: D-lactate transport via proton symport (periplasm) | H+ [periplasm] + D-Lactate [periplasm] → H+ [cytosol] + D-Lactate [cytosol] | several | - | k141_49_41 or k141_95_2 | -
ETHAt2pp: Ethanolamine transport in via proton symport | Ethanolamine [periplasm] + H+ [periplasm] → Ethanolamine [cytosol] + H+ [cytosol] | several | - | k141_219_40 | -
ETHSO3abcpp: Ethanesulfonate transport via ABC system (periplasm) | ATP [cytosol] + Ethanesulfonate [periplasm] + H2O [cytosol] → ADP [cytosol] + Ethanesulfonate [cytosol] + H+ [cytosol] + Phosphate [cytosol] | several | - | k141_15_28 or k141_204_21 or (k141_15_25 and k141_15_28) or (k141_204_21 and k141_204_22) or (k141_15_25 and k141_15_26 and k141_15_28) or (k141_204_20 and k141_204_21 and k141_204_22) | -
ETOHtrpp: Ethanol reversible transport via diffusion (periplasm) | Ethanol [periplasm] ⇌ Ethanol [cytosol] | several | - | none (spontaneous) | -
F6Pt6_2pp: Fructose-6-phosphate transport via phosphate antiport (periplasm) | D-Fructose 6-phosphate [periplasm] + 2 Phosphate [cytosol] → D-Fructose 6-phosphate [cytosol] + 2 Phosphate [periplasm] | several | - | k141_200_21 | -
FACOAL40t2pp: Fatty-acid--CoA ligase (butanoate transport via vectoral Co-A coupling) | ATP [cytosol] + Butyrate (n-C4:0) [periplasm] + CoA [cytosol] + H+ [periplasm] → AMP [cytosol] + Butanoyl-CoA [cytosol] + H+ [cytosol] + Diphosphate [cytosol] | several | - | k141_118_6 | -
FACOAL50It2pp: Fatty-acid--CoA ligase (isovalerate transport via vectoral Co-A coupling) | 3-Methylbutanoic acid [periplasm] + ATP [cytosol] + CoA [cytosol] + H+ [periplasm] → AMP [cytosol] + H+ [cytosol] + Isovaleryl-CoA [cytosol] + Diphosphate [cytosol] | several | - | k141_118_6 | -
FACOAL50t2pp: Fatty-acid--CoA ligase (pentanoate / valerate transport via vectoral Co-A coupling) | ATP [cytosol] + CoA [cytosol] + H+ [periplasm] + Pentanoate [periplasm] → AMP [cytosol] + H+ [cytosol] + Diphosphate [cytosol] + Pentanoyl-CoA [cytosol] | several | - | k141_118_112 or k141_118_6 | -
FADt: FAD transporter, periplasm | FAD [cytosol] → FAD [periplasm] | several | - | k141_13_8 | -
FALDtpp: Formaldehyde transport via diffusion (periplasm) | Formaldehyde [periplasm] ⇌ Formaldehyde [cytosol] | several | - | none (spontaneous) | -
FE3Gabcpp: Iron (III) transport via ABC system (GTP) (periplasm) | Iron (Fe3+) [periplasm] + GTP [cytosol] + H2O [cytosol] → Iron (Fe3+) [cytosol] + GDP [cytosol] + H+ [cytosol] + Phosphate [cytosol] | several | - | k141_218_68 | -
FEENTER2tpp: Enterochelin transport2 via ABC system periplasm | ATP [cytosol] + Enterochelin [cytosol] + H2O [cytosol] → ADP [cytosol] + Enterochelin [periplasm] + H+ [cytosol] + Phosphate [cytosol] | several | - | k141_15_6 or k141_243_13 | -
FEENTERtpp: Enterochelin transport (secretion) | Enterochelin [cytosol] + H+ [periplasm] → Enterochelin [periplasm] + H+ [cytosol] | several | - | k141_201_37 | -
FMNt: FMN transporter, periplasm | FMN C17H19N4O9P [cytosol] → FMN C17H19N4O9P [periplasm] | several | - | k141_13_8 | -
FOAMtrpp: Formamide transport | Formamide [cytosol] ⇌ Formamide [periplasm] | several | - | - | -
FRUURt2rpp: D-fructuronate transport via proton symport, reversible (periplasm) | D-Fructuronate [periplasm] + H+ [periplasm] → D-Fructuronate [cytosol] + H+ [cytosol] | several | - | k141_203_11 | -
FUCtpp: L-fucose transport via proton symport (periplasm) | L-Fucose [periplasm] + H+ [periplasm] → L-Fucose [cytosol] + H+ [cytosol] | several | - | k141_262_75 | -
FUMt2_2pp: Fumarate transport via proton symport (2 H) (periplasm) | Fumarate [periplasm] + 2 H+ [periplasm] → Fumarate [cytosol] + 2 H+ [cytosol] | several | - | k141_255_8 | -
FUMt2_3pp: Fumarate transport via proton symport (3 H) (periplasm) | Fumarate [periplasm] + 3 H+ [periplasm] → Fumarate [cytosol] + 3 H+ [cytosol] | several | - | k141_201_8 or k141_57_63 or k141_57_78 | -
G3PCabcpp: Sn-glycerol-3-phosphocholine transport via ABC system (periplasm) | ATP [cytosol] + Sn-Glycero-3-phosphocholine [periplasm] + H2O [cytosol] → ADP [cytosol] + Sn-Glycero-3-phosphocholine [cytosol] + H+ [cytosol] + Phosphate [cytosol] | several | - | k141_218_108 and k141_218_109 and k141_218_110 and k141_218_111 | -
G3PEabcpp: Sn-glycerol-3-phosphoethanolamine transport via ABC system (periplasm) | ATP [cytosol] + Sn-Glycero-3-phosphoethanolamine [periplasm] + H2O [cytosol] → ADP [cytosol] + Sn-Glycero-3-phosphoethanolamine [cytosol] + H+ [cytosol] + Phosphate [cytosol] | several | - | k141_218_108 and k141_218_109 and k141_218_110 and k141_218_111 | -
G3PGabcpp: Sn-glycerol-3-phosphoglycerol transport via ABC system (periplasm) | ATP [cytosol] + Glycerophosphoglycerol [periplasm] + H2O [cytosol] → ADP [cytosol] + Glycerophosphoglycerol [cytosol] + H+ [cytosol] + Phosphate [cytosol] | several | - | k141_218_108 and k141_218_109 and k141_218_110 and k141_218_111 | -
G3PIabcpp: Sn-glycerol-3-phosphoethanolamine transport via ABC system (periplasm) | ATP [cytosol] + Sn-Glycero-3-phospho-1-inositol [periplasm] + H2O [cytosol] → ADP [cytosol] + Sn-Glycero-3-phospho-1-inositol [cytosol] + H+ [cytosol] + Phosphate [cytosol] | several | - | k141_218_108 and k141_218_109 and k141_218_110 and k141_218_111 | -
G3PSabcpp: Sn-glycerol-3-phosphoserine transport via ABC system (periplasm) | ATP [cytosol] + Glycerophosphoserine [periplasm] + H2O [cytosol] → ADP [cytosol] + Glycerophosphoserine [cytosol] + H+ [cytosol] + Phosphate [cytosol] | several | - | k141_218_108 and k141_218_109 and k141_218_110 and k141_218_111 | -
G6Pt6_2pp: Glucose-6-phosphate transport via phosphate antiport (periplasm) | D-Glucose 6-phosphate [periplasm] + 2 Phosphate [cytosol] → D-Glucose 6-phosphate [cytosol] + 2 Phosphate [periplasm] | several | - | k141_200_21 | -
GALCTNLt2pp: L-galactonate transport via proton symport (periplasm) | L-Galactonate [periplasm] + H+ [periplasm] → L-Galactonate [cytosol] + H+ [cytosol] | several | - | k141_221_2 or k141_76_67 | -
GALCTNt2pp: D-galactonate transport via proton symport (periplasm) | D-Galactonate [periplasm] + H+ [periplasm] → D-Galactonate [cytosol] + H+ [cytosol] | several | - | k141_37_8 | -
GALCTt2rpp: D-galactarte transport via proton symport, reversible (periplasm) | D-Galactarate [periplasm] + H+ [periplasm] → D-Galactarate [cytosol] + H+ [cytosol] | several | - | k141_153_62 or k141_262_87 or k141_37_8 or k141_80_29 | -
GALURt2rpp: D-galacturonate transport via proton symport, reversible (periplasm) | D-Galacturonate [periplasm] + H+ [periplasm] → D-Galacturonate [cytosol] + H+ [cytosol] | several | - | k141_197_5 or (k141_87_15 and k141_87_17) | -
GALabcpp: D-galactose transport via ABC system (periplasm) | ATP [cytosol] + D-Galactose [periplasm] + H2O [cytosol] → ADP [cytosol] + D-Galactose [cytosol] + H+ [cytosol] + Phosphate [cytosol] | several | 3.6.3.17 | (k141_176_15 and k141_176_16 and k141_176_17) or (k141_192_21 and k141_192_22 and k141_192_24) or (k141_192_21 and k141_192_22 and k141_192_23 and k141_192_24) | -